One subsystem of KBase model GCF_000010145.1, a genome-scale metabolic model of Limosilactobacillus fermentum IFO 3956: 7 reactions and 4 genes.
The model file names no subsystems; reactions are grouped by the subsystem or pathway that their identifiers have in BiGG, VMH, KEGG or MetaCyc, so a group may be only a fragment of its pathway.

1. Undecaprenyl-diphosphate phosphohydrolase, EC 3.6.1.27
   H2O + Bactoprenyl diphosphate → Phosphate + 2 H+ + Undecaprenylphosphate  (cytosol)
   Genes: LAF_RS08710
   KEGG R05627

2. UDPMurAc(oyl-L-Ala-D-gamma-Glu-L-Lys-D-Ala-D-Ala):undecaprenyl-phosphate phospho-N-acetylmuramoyl-pentapeptide-transferase, EC 2.7.8.13
   Undecaprenylphosphate + UDPMurAc(oyl-L-Ala-D-gamma-Glu-L-Lys-D-Ala-D-Ala) ⇌ UMP + MurAc(oyl-L-Ala-D-gamma-Glu-L-Lys-D-Ala-D-Ala)-diphospho- undecaprenol  (cytosol)
   Genes: LAF_RS03385
   KEGG R05629

3. UDP-N-acetylmuramoyl-L-alanyl-gamma-D-glutamyl-meso-2,6-diaminopimeloyl-D-alanyl-D-alanine:undecaprenyl-phosphate phospho-N-acetylmuramoyl-pentapeptide-transferase, EC 2.7.8.13
   Undecaprenylphosphate + UDP-N-acetylmuramoyl-L-alanyl-D-glutamyl-6-carboxy-L-lysyl-D-alanyl- D-alanine ⇌ UMP + Undecaprenyl-diphospho-N-acetylmuramoyl-L-alanyl-D-glutamyl-meso-2-6-diaminopimeloyl-D-alanyl-D-alanine  (cytosol)
   Genes: LAF_RS03385
   KEGG R05630

4. UDP-N-acetyl-D-glucosamine:undecaprenyl-diphospho-N-acetylmuramoyl-L-alanyl-gamma-D-glutamyl-meso-2,6-diaminopimeloyl-D-alanyl-D-alanine 4-beta-N-acetylglucosaminlytransferase, EC 2.4.1.227
   UDP-N-acetylglucosamine + Undecaprenyl-diphospho-N-acetylmuramoyl-L-alanyl-D-glutamyl-meso-2-6-diaminopimeloyl-D-alanyl-D-alanine ⇌ UDP + Undecaprenyl-diphospho-N-acetylmuramoyl--N-acetylglucosamine-L-ala-D-glu-meso-2-6-diaminopimeloyl-D-ala-D-ala  (cytosol)
   Genes: LAF_RS03395
   KEGG R05032

5. Undecaprenyl-diphospho-N-acetylmuramoyl-(N-acetylglucosamine)-, EC 6.3.1.2
   ATP + NH3 + Undecaprenyl-diphospho-N-acetylmuramoyl--N-acetylglucosamine-L-ala-D-glu-meso-2-6-diaminopimeloyl-D-ala-D-ala → ADP + Phosphate + H+ + Undecaprenyl-diphospho-N-acetylmuramoyl-(N-acetylglucosamine)-L-alanyl-D-glutaminyl-meso-2,6-diaminopimeloyl-D-alanyl-D-alanine  (cytosol)
   Genes: LAF_RS07240

6. UDP-N-acetyl-D-glucosamine:N-acetyl-alpha-D-muramyl(oyl-L-Ala-gamma-D-Glu-L-Lys-D-Ala-D-Ala)-diphosphoundecaprenol 4-beta-N-acetylglucosaminlytransferase, EC 2.4.1.227
   UDP-N-acetylglucosamine + MurAc(oyl-L-Ala-D-gamma-Glu-L-Lys-D-Ala-D-Ala)-diphospho- undecaprenol ⇌ UDP + Undecaprenyl-diphospho-N-acetylmuramoyl-(N-acetylglucosamine)-L-alanyl-gamma-D-glutamyl-L-lysyl-D-alanyl-D-alanine  (cytosol)
   Genes: LAF_RS03395
   KEGG R05662

7. Undecaprenyl-diphospho-N-acetylmuramoyl-(N-acetylglucosamine)-L-alanyl-gamma-D-glutamyl-L-lysyl-D-alanyl-D-alanine:ammonia ligase (ADP-forming), EC 6.3.5.-
   ATP + NH3 + Undecaprenyl-diphospho-N-acetylmuramoyl-(N-acetylglucosamine)-L-alanyl-gamma-D-glutamyl-L-lysyl-D-alanyl-D-alanine → ADP + Phosphate + H+ + Undecaprenyl-diphospho-N-acetylmuramoyl-(N-acetylglucosamine)-L-alanyl-D-isoglutaminyl-L-lysyl-D-alanyl-D-alanine  (cytosol)
   Genes: LAF_RS07240
   KEGG R05030

Subsystem: Peptidoglycan biosynthesis